Cardiolipin Biosynthesis CL(22:5(7Z,10Z,13Z,16Z,19Z)/16:0/20:5(5Z,8Z,11Z,14Z,17Z)/22:5(4Z,7Z,10Z,13Z,16Z)) (SMP0683664)

Organism: Rattus norvegicus
Category: Metabolite Pathway / Metabolic

Summary:
Cardiolipin (CL) is an important component of the inner mitochondrial membrane where it constitutes about 20% of the total lipid composition. It is essential for the optimal function of numerous enzymes that are involved in mitochondrial energy metabolism (Wikipedia). Cardiolipin biosynthesis occurs mainly in the mitochondria, but there also exists an alternative synthesis route for CDP-diacylglycerol that takes place in the endoplasmic reticulum. This second route may supplement this pathway. All membrane-localized enzymes are coloured dark green in the image. First, dihydroxyacetone phosphate (or glycerone phosphate) from glycolysis is used by the cytosolic enzyme glycerol-3-phosphate dehydrogenase [NAD(+)] to synthesize sn-glycerol 3-phosphate. Second, the mitochondrial outer membrane enzyme glycerol-3-phosphate acyltransferase esterifies an acyl-group to the sn-1 position of sn-glycerol 3-phosphate to form 1-acyl-sn-glycerol 3-phosphate (lysophosphatidic acid or LPA). Third, the enzyme 1-acyl-sn-glycerol-3-phosphate acyltransferase converts LPA into phosphatidic acid (PA or 1,2-diacyl-sn-glycerol 3-phosphate) by esterifying an acyl-group to the sn-2 position of the glycerol backbone. PA is then transferred to the inner mitochondrial membrane to continue cardiolipin synthesis. Fourth, magnesium-dependent phosphatidate cytidylyltransferase catalyzes the conversion of PA into CDP-diacylglycerol. Fifth, CDP-diacylglycerol--glycerol-3-phosphate 3-phosphatidyltransferase synthesizes phosphatidylglycerophosphate (PGP). Sixth, phosphatidylglycerophosphatase and protein-tyrosine phosphatase dephosphorylates PGP to form phosphatidylglycerol (PG). Last, cardiolipin synthase catalyzes the synthesis of cardiolipin by transferring a phosphatidyl group from a second CDP-diacylglycerol to PG. It requires a divalent metal cation cofactor.

References:
PMID 15057822, PMID 22673903, PMID 15489334, PMID 15632090